Lysine metabolism in an organism or community that the file does not name
Subsystem of NL_bin_26_pep (JianfengLiu1/Biohydrogen_GEMs_iMeta), a genome-scale metabolic model of an organism or community that the file does not name. It holds 3 reactions and 2 genes.
The model file names no subsystems; reactions are grouped by the subsystem or pathway that their identifiers have in BiGG, VMH, KEGG or MetaCyc, so a group may be only a fragment of its pathway.

1. L-aminoadipate-semialdehyde dehydrogenase (NADH), EC 1.2.1.31
   L 2 Aminoadipate 6 semialdehyde + H2O + NAD+ → L 2 Aminoadipate + 2 H+ + NADH  (cytosol)
   Genes: NL_bin_26_GM001285

2. 2 aminoadipate transaminase, EC 2.6.1.39
   2 Oxoadipate + L-Glutamate ⇌ L 2 Aminoadipate + 2-Oxoglutarate  (cytosol)

3. Glutaryl-CoA dehydrogenase (citosol), EC 1.3.8.6, 1.3.99.7
   FAD + Glutaryl-CoA mitochondria + H+ → Crotonoyl-CoA + CO2 + FADH2  (cytosol)
   Genes: NL_bin_26_GM000283